Pathway: Metabolic pathways - Pedobacter riviphilus (part 5 of 7)
KEGG pathway prk01100
Organism: Pedobacter riviphilus (Prokaryotes > Bacteria > Bacteroidota > Pedobacter)
Genes are placed on KEGG's reference pathway by orthology. The organism may not use every step.

## Further reactions
2-trans,6-trans-Farnesal <=> Farnesoic acid. 2-trans,6-trans-Farnesal + NAD+ + H2O <=> Farnesoic acid + NADH + H+ (R08146, EC 1.2.1.3). Catalysed by aldehyde dehydrogenase (NAD+): H9N25_20360.
L-Threonine <=> 2-Oxobutanoate. L-Threonine <=> 2-Oxobutanoate + Ammonia (R00996, EC 4.3.1.19). Catalysed by threonine dehydratase: ilvA (H9N25_15420).
(Gal)1 (GlcNAc)2 (S)1 <=> (Gal)1 (GlcNAc)1 (S)1. G13074 + H2O <=> G01391 + N-Acetyl-D-glucosamine (R07809, EC 3.2.1.52). Catalysed by hexosaminidase: H9N25_10115, H9N25_11150, H9N25_14180, H9N25_23525, H9N25_23640.
(Gal)1 (GlcNAc)2 (S)2 <=> (Gal)1 (GlcNAc)1 (S)1. G13073 + H2O <=> G01391 + N-Acetyl-D-glucosamine 6-sulfate (R07810, EC 3.2.1.52). Catalysed by hexosaminidase: H9N25_10115, H9N25_11150, H9N25_14180, H9N25_23525, H9N25_23640.
7,8-Dihydroneopterin 3'-triphosphate <=> 6-Pyruvoyltetrahydropterin. 7,8-Dihydroneopterin 3'-triphosphate <=> 6-Pyruvoyltetrahydropterin + Triphosphate (R04286, EC 4.2.3.12). Catalysed by 6-pyruvoyltetrahydropterin/6-carboxytetrahydropterin synthase: H9N25_20870.
Ammonia <=> L-Glutamine. ATP + L-Glutamate + Ammonia <=> ADP + Orthophosphate + L-Glutamine (R00253, EC 6.3.1.2). Catalysed by glutamine synthetase: H9N25_05520, H9N25_23665.
N-Acetylornithine <=> L-Ornithine. N-Acetylornithine + H2O <=> Acetate + L-Ornithine (R00669, EC 3.5.1.16). Catalysed by acetylornithine deacetylase: H9N25_01500, H9N25_17870.
D-glycero-beta-D-manno-Heptose 1,7-bisphosphate <=> D-glycero-beta-D-manno-Heptose 1-phosphate. D-glycero-beta-D-manno-Heptose 1,7-bisphosphate + H2O <=> D-glycero-beta-D-manno-Heptose 1-phosphate + Orthophosphate (R05647, EC 3.1.3.82). Catalysed by D-glycero-D-manno-heptose 1,7-bisphosphate phosphatase: H9N25_08700.
L-Tyrosine <=> 3-(4-Hydroxyphenyl)pyruvate. L-Tyrosine + 2-Oxoglutarate <=> 3-(4-Hydroxyphenyl)pyruvate + L-Glutamate (R00734, EC 2.6.1.1, 2.6.1.9). Catalysed by aspartate aminotransferase: H9N25_07390, H9N25_12045; histidinol-phosphate aminotransferase: hisC.
3-(4-Hydroxyphenyl)pyruvate <=> Homogentisate. 3-(4-Hydroxyphenyl)pyruvate + Oxygen <=> Homogentisate + CO2 (R02521, EC 1.13.11.27). Catalysed by 4-hydroxyphenylpyruvate dioxygenase: hppD (H9N25_03375).
4-Fumarylacetoacetate <=> Acetoacetate + Fumarate. Acetoacetate + Fumarate <=> 4-Fumarylacetoacetate + H2O (R01364, EC 3.7.1.2). Catalysed by fumarylacetoacetate (FAA) hydrolase: H9N25_03390.
L-Ribulose 5-phosphate <=> D-Xylulose 5-phosphate (R05850, EC 5.1.3.4). Catalysed by L-ribulose-5-phosphate 4-epimerase: H9N25_08440.
4'-Dephosphorylated 1-PEtN-KDO-lipid A <=> H. pylori KDO-lipid A. 4'-Dephosphorylated 1-PEtN-KDO-lipid A + H2O <=> H. pylori KDO-lipid A + (R)-3-(Tetradecanoyloxy)hexadecanoic acid (R12204, EC 3.1.1.-). Catalysed by lipid A 3-O-deacylase: H9N25_00055.
GTP <=> (8S)-3',8-Cyclo-7,8-dihydroguanosine 5'-triphosphate. GTP + S-Adenosyl-L-methionine + Reduced acceptor <=> (8S)-3',8-Cyclo-7,8-dihydroguanosine 5'-triphosphate + 5'-Deoxyadenosine + L-Methionine + Acceptor (R09394, EC 4.1.99.22). Catalysed by GTP 3',8-cyclase: moaA (H9N25_12125).
Precursor Z <=> Molybdopterin. Precursor Z + 2 Thiocarboxy-[sulfur-carrier protein] <=> Molybdopterin + 2 Sulfur-carrier protein (R09395, EC 2.8.1.12). Catalysed by molybdopterin synthase catalytic subunit: H9N25_12155.
Adenylated molybdopterin <=> Molybdoenzyme molybdenum cofactor. Adenylated molybdopterin + Molybdate <=> Molybdoenzyme molybdenum cofactor + AMP + H2O (R09735, EC 2.10.1.1). Catalysed by molybdopterin molybdotransferase: H9N25_12130.
L-Serine <=> Pyruvate. L-Serine <=> Pyruvate + Ammonia (R00220, EC 4.3.1.17, 4.3.1.19). Catalysed by L-serine dehydratase: H9N25_20770; threonine dehydratase: ilvA.
3-Aminopropanal <=> beta-Alanine. 3-Aminopropanal + NAD+ + H2O <=> beta-Alanine + NADH + H+ (R00904, EC 1.2.1.3). Catalysed by aldehyde dehydrogenase (NAD+): H9N25_20360.
8-Amino-7-(carboxyamino)nonanoate <=> Dethiobiotin. 8-Amino-7-(carboxyamino)nonanoate + ATP <=> Dethiobiotin + ADP + Orthophosphate (R12934, EC 6.3.3.3). Catalysed by dethiobiotin synthetase: bioD.
L-Glutamate + L-Cysteine <=> gamma-L-Glutamyl-L-cysteine. ATP + L-Glutamate + L-Cysteine <=> ADP + Orthophosphate + gamma-L-Glutamyl-L-cysteine (R00894, EC 6.3.2.2). Catalysed by glutamate---cysteine ligase / carboxylate-amine ligase: H9N25_22610.
Decaprenol phosphate + UDP-N-acetyl-D-glucosamine <=> GlcNAc-pyrophosphoryldecaprenol. UDP-N-acetyl-D-glucosamine + Decaprenol phosphate <=> UMP + GlcNAc-pyrophosphoryldecaprenol (R12075, EC 2.7.8.35). Catalysed by UDP-GlcNAc:undecaprenyl-phosphate/decaprenyl-phosphate GlcNAc-1-phosphate transferase: H9N25_02185.
1D-myo-Inositol 3-phosphate <=> myo-Inositol. 1D-myo-Inositol 3-phosphate + H2O <=> myo-Inositol + Orthophosphate (R01187, EC 3.1.3.25). Catalysed by myo-inositol-1(or 4)-monophosphatase: H9N25_06490.
L-Arginine <=> Agmatine. L-Arginine <=> Agmatine + CO2 (R00566, EC 4.1.1.19). Catalysed by arginine decarboxylase: H9N25_11025.
N4-Acetylaminobutanal <=> 4-Acetamidobutanoate. N4-Acetylaminobutanal + NAD+ + H2O <=> 4-Acetamidobutanoate + NADH + H+ (R05050, EC 1.2.1.3). Catalysed by aldehyde dehydrogenase (NAD+): H9N25_20360.
(S)-Malate <=> Pyruvate + CO2. (S)-Malate + NADP+ <=> Pyruvate + CO2 + NADPH + H+ (R00216, EC 1.1.1.40). Catalysed by malate dehydrogenase (oxaloacetate-decarboxylating)(NADP+): H9N25_18340.
1-Acyl-sn-glycerol 3-phosphate <=> Phosphatidate. Phosphatidate + CoA <=> 1-Acyl-sn-glycerol 3-phosphate + Acyl-CoA (R02241, EC 2.3.1.51). Catalysed by 1-acyl-sn-glycerol-3-phosphate acyltransferase: H9N25_07345, H9N25_22085.
(S)-1-Pyrroline-5-carboxylate <=> L-Proline. L-Proline + NAD+ <=> (S)-1-Pyrroline-5-carboxylate + NADH + H+ (R01248, EC 1.5.1.2). Catalysed by pyrroline-5-carboxylate reductase: proC.
D-glycero-alpha-D-manno-Heptose 1,7-bisphosphate <=> D-glycero-alpha-D-manno-Heptose 1-phosphate. D-glycero-alpha-D-manno-Heptose 1,7-bisphosphate + H2O <=> D-glycero-alpha-D-manno-Heptose 1-phosphate + Orthophosphate (R09771, EC 3.1.3.83). Catalysed by D-glycero-D-manno-heptose 1,7-bisphosphate phosphatase: H9N25_08700.
alpha-Carotene <=> Zeinoxanthin. alpha-Carotene + 2 Reduced ferredoxin + H+ + Oxygen <=> Zeinoxanthin + 2 Oxidized ferredoxin + H2O (R07530, EC 1.14.15.24). Catalysed by beta-carotene 3-hydroxylase: H9N25_23075.
1,6-Anhydro-N-acetyl-beta-muramate <=> N-Acetylmuramic acid 6-phosphate. ATP + 1,6-Anhydro-N-acetyl-beta-muramate + H2O <=> ADP + N-Acetylmuramic acid 6-phosphate (R12755, EC 2.7.1.170). Catalysed by anhydro-N-acetylmuramic acid kinase: H9N25_20915.
alpha-D-Glucose 6-phosphate <=> D-Glucose 1-phosphate. D-Glucose 1-phosphate <=> alpha-D-Glucose 6-phosphate (R00959, EC 5.4.2.2). Catalysed by phosphoglucomutase: H9N25_09130.
Pectin <=> Pectate. Pectin + n H2O <=> n Methanol + Pectate (R02362, EC 3.1.1.11). Catalysed by pectinesterase: H9N25_19150, H9N25_19210.
L-Arogenate <=> L-Phenylalanine. L-Arogenate <=> L-Phenylalanine + H2O + CO2 (R00691, EC 4.2.1.51). Catalysed by prephenate dehydratase: H9N25_12000.
myo-Inositol <=> D-Glucuronate. myo-Inositol + Oxygen <=> D-Glucuronate + H2O (R01184, EC 1.13.99.1). Catalysed by inositol oxygenase: H9N25_06905.
O-Acetyl-L-serine + Hydrogen sulfide <=> L-Cysteine. O-Acetyl-L-serine + Hydrogen sulfide <=> L-Cysteine + Acetate (R00897, EC 2.5.1.47). Catalysed by cysteine synthase: H9N25_13310.
D-Glucose 1-phosphate <=> D-Glucose 6-phosphate (R08639, EC 5.4.2.2). Catalysed by phosphoglucomutase: H9N25_09130.
UDP-alpha-D-galactose <=> UDP-alpha-D-galactofuranose (R00505, EC 5.4.99.9). Catalysed by UDP-galactopyranose mutase: glf (H9N25_10535).
Ubiquinone + NADH + H+ => Ubiquinol + NAD+. Ubiquinone + NADH + H+ + 4 H+ <=> Ubiquinol + NAD+ + 4 H+ (R11945, EC 7.1.1.2). Catalysed by NADH-quinone oxidoreductase subunit A: H9N25_22455; NADH-quinone oxidoreductase subunit B: H9N25_22460; NADH-quinone oxidoreductase subunit C: H9N25_22465; NADH-quinone oxidoreductase subunit D: H9N25_22470; NADH-quinone oxidoreductase subunit E: H9N25_22475; NADH-quinone oxidoreductase subunit F: nuoF (H9N25_22480); NADH-quinone oxidoreductase subunit G: H9N25_22485; NADH-quinone oxidoreductase subunit H: nuoH (H9N25_22490); NADH-quinone oxidoreductase subunit I: H9N25_22495; NADH-quinone oxidoreductase subunit J: H9N25_22500; NADH-quinone oxidoreductase subunit K: nuoK (H9N25_22505); NADH-quinone oxidoreductase subunit L: nuoL (H9N25_22510); NADH-quinone oxidoreductase subunit N: H9N25_22520.
D-Ribose 5-phosphate <=> 5-Phospho-alpha-D-ribose 1-diphosphate. ATP + D-Ribose 5-phosphate <=> AMP + 5-Phospho-alpha-D-ribose 1-diphosphate (R01049, EC 2.7.6.1). Catalysed by ribose-phosphate pyrophosphokinase: H9N25_03850, H9N25_23555.
2-Oxoadipate <=> Glutaryl-CoA. 2-Oxoadipate + CoA + NAD+ <=> Glutaryl-CoA + CO2 + NADH + H+ (R01933, EC 1.2.1.-). Catalysed by dihydrolipoyl dehydrogenase: lpdA; 2-oxoglutarate dehydrogenase E2 component (dihydrolipoamide succinyltransferase): H9N25_09680, odhB.
Cadaverine <=> N-Hydroxycadaverine. Cadaverine + FADH2 + Oxygen <=> N-Hydroxycadaverine + FAD + H2O (R13598, EC 1.14.13.-). Catalysed by putrescine/cadaverine/1,3-diaminopropane N-hydroxylase: H9N25_04360.
Malonyl-[acyl-carrier protein] + Hexadecanoyl-[acp] <=> 3-Oxostearoyl-[acp]. Hexadecanoyl-[acp] + Malonyl-[acyl-carrier protein] <=> 3-Oxostearoyl-[acp] + Acyl-carrier protein + CO2 (R07762, EC 2.3.1.179). Catalysed by 3-oxoacyl-[acyl-carrier-protein] synthase II: fabF.
3-Oxostearoyl-[acp] <=> (3R)-3-Hydroxyoctadecanoyl-[acyl-carrier protein]. 3-Oxostearoyl-[acp] + NADPH + H+ <=> (3R)-3-Hydroxyoctadecanoyl-[acyl-carrier protein] + NADP+ (R07763, EC 1.1.1.100). Catalysed by 3-oxoacyl-[acyl-carrier protein] reductase: H9N25_00190, H9N25_11765, H9N25_13905, fabG.
(3R)-3-Hydroxyoctadecanoyl-[acyl-carrier protein] <=> (2E)-Octadecenoyl-[acp]. (3R)-3-Hydroxyoctadecanoyl-[acyl-carrier protein] <=> (2E)-Octadecenoyl-[acp] + H2O (R07764, EC 2.3.1.-, 4.2.1.-). Catalysed by 3-hydroxyacyl-[acyl-carrier-protein] dehydratase: H9N25_16070.
(2E)-Octadecenoyl-[acp] <=> Octadecanoyl-[acyl-carrier protein]. (2E)-Octadecenoyl-[acp] + NADH + H+ <=> Octadecanoyl-[acyl-carrier protein] + NAD+ (R07765, EC 1.3.1.9). Catalysed by enoyl-[acyl-carrier protein] reductase II: H9N25_18410.
Retinol <=> Retinal. Retinol + NAD+ <=> Retinal + NADH + H+ (R02124, EC 1.1.1.1). Catalysed by alcohol dehydrogenase, propanol-preferring: adhP (H9N25_01720).
Links beta-Carotene and Zeaxanthin. beta-Carotene + 4 Reduced ferredoxin + 2 H+ + 2 Oxygen <=> Zeaxanthin + 4 Oxidized ferredoxin + 2 H2O (R09747, EC 1.14.15.24). Catalysed by beta-carotene 3-hydroxylase: H9N25_23075.
Zeaxanthin <=> Adonixanthin. Zeaxanthin + 2 Reduced acceptor + 2 Oxygen <=> Adonixanthin + 2 Acceptor + 3 H2O (R07571, EC 1.14.99.64). Catalysed by beta-carotene/zeaxanthin 4-ketolase: H9N25_24170.
Adonixanthin <=> Astaxanthin. Adonixanthin + 2 Reduced acceptor + 2 Oxygen <=> Astaxanthin + 2 Acceptor + 3 H2O (R07573, EC 1.14.99.64). Catalysed by beta-carotene/zeaxanthin 4-ketolase: H9N25_24170.
CoA <=> Acyl-carrier protein. CoA + Apo-[acyl-carrier protein] <=> Adenosine 3',5'-bisphosphate + Acyl-carrier protein (R01625, EC 2.7.8.-). Catalysed by 4'-phosphopantetheinyl transferase: H9N25_21550.
Hexadecanoyl-[acp] <=> Hexadecenoyl-[acyl-carrier protein]. Hexadecanoyl-[acp] + 2 Reduced ferredoxin + Oxygen + 2 H+ <=> Hexadecenoyl-[acyl-carrier protein] + 2 Oxidized ferredoxin + 2 H2O (R08161, EC 1.14.19.2). Catalysed by acyl-[acyl-carrier protein] desaturase: H9N25_14360.
Acetoacetyl-CoA <=> Acetoacetate. Succinyl-CoA + Acetoacetate <=> Succinate + Acetoacetyl-CoA (R00410, EC 2.8.3.5). Catalysed by 3-oxoacid CoA-transferase subunit A: H9N25_06580; 3-oxoacid CoA-transferase subunit B: H9N25_06590.
Acetoacetyl-CoA <=> (S)-3-Hydroxybutanoyl-CoA. (S)-3-Hydroxybutanoyl-CoA + NADP+ <=> Acetoacetyl-CoA + NADPH + H+ (R01976, EC 1.1.1.157). Catalysed by 3-hydroxybutyryl-CoA dehydrogenase: H9N25_07560.
Crotonoyl-CoA <=> Butanoyl-CoA. Butanoyl-CoA + NAD+ <=> Crotonoyl-CoA + NADH + H+ (R01171, EC 1.3.1.44). Catalysed by enoyl-[acyl-carrier protein] reductase / trans-2-enoyl-CoA reductase (NAD+): H9N25_22960.
Propanoyl-CoA <=> Propanoyl phosphate. Propanoyl-CoA + Orthophosphate <=> Propanoyl phosphate + CoA (R00921, EC 2.3.1.8). Catalysed by phosphate acetyltransferase: pta.
Propanoyl-CoA <=> 2-Methylacetoacetyl-CoA. Propanoyl-CoA + Acetyl-CoA <=> CoA + 2-Methylacetoacetyl-CoA (R00927, EC 2.3.1.16). Catalysed by acetyl-CoA acyltransferase: H9N25_17030.
2,5-Dichloro-4-oxohex-2-enedioate <=> 2,5-Dichloro-carboxymethylenebut-2-en-4-olide. 2,5-Dichloro-carboxymethylenebut-2-en-4-olide + H2O <=> 2,5-Dichloro-4-oxohex-2-enedioate (R06835, EC 3.1.1.45). Catalysed by carboxymethylenebutenolidase: H9N25_05085.
L-Glutamate <=> L-Glutamine. L-Glutamine + H2O <=> L-Glutamate + Ammonia (R00256, EC 6.3.5.5). Catalysed by carbamoyl-phosphate synthase large subunit: carB; carbamoyl-phosphate synthase small subunit: carA.
2-Oxoglutaramate <=> 2-Oxoglutarate. 2-Oxoglutaramate + H2O <=> 2-Oxoglutarate + Ammonia (R00269, EC 3.5.1.3). Catalysed by omega-amidase: H9N25_07960.
L-Glutamate <=> D-Glutamate (R00260, EC 5.1.1.3). Catalysed by glutamate racemase: murI (H9N25_14620).
2-Oxoglutarate <=> L-Glutamate. 2 L-Glutamate + NADP+ <=> L-Glutamine + 2-Oxoglutarate + NADPH + H+ (R00114, EC 1.4.1.13). Catalysed by glutamate synthase (NADPH) large chain: gltB; glutamate synthase (NADPH) small chain: H9N25_08720.
L-Glutamate <=> (S)-1-Pyrroline-5-carboxylate. (S)-1-Pyrroline-5-carboxylate + NAD+ + 2 H2O <=> L-Glutamate + NADH + H+ (R00707, EC 1.2.1.88). Catalysed by 1-pyrroline-5-carboxylate dehydrogenase: pruA.
2-Oxoglutarate <=> L-Glutamate. L-Glutamate + NAD+ + H2O <=> 2-Oxoglutarate + Ammonia + NADH + H+ (R00243, EC 1.4.1.3). Catalysed by glutamate dehydrogenase (NAD(P)+): H9N25_03665.
(4R)-4-Hydroxy-2-oxoglutarate <=> L-erythro-4-Hydroxyglutamate. L-erythro-4-Hydroxyglutamate + 2-Oxoglutarate <=> (4R)-4-Hydroxy-2-oxoglutarate + L-Glutamate (R05052, EC 2.6.1.1). Catalysed by aspartate aminotransferase: H9N25_07390, H9N25_12045.
L-erythro-4-Hydroxyglutamate <=> L-1-Pyrroline-3-hydroxy-5-carboxylate. L-1-Pyrroline-3-hydroxy-5-carboxylate + NAD+ + 2 H2O <=> L-erythro-4-Hydroxyglutamate + NADH + H+ (R04444, EC 1.2.1.88). Catalysed by 1-pyrroline-5-carboxylate dehydrogenase: pruA.
L-erythro-4-Hydroxyglutamate <=> L-1-Pyrroline-3-hydroxy-5-carboxylate. L-1-Pyrroline-3-hydroxy-5-carboxylate + NADP+ + 2 H2O <=> L-erythro-4-Hydroxyglutamate + NADPH + H+ (R04445, EC 1.2.1.88). Catalysed by 1-pyrroline-5-carboxylate dehydrogenase: pruA.
L-erythro-4-Hydroxyglutamate <=> L-4-Hydroxyglutamate semialdehyde. L-erythro-4-Hydroxyglutamate + NADH + H+ <=> L-4-Hydroxyglutamate semialdehyde + NAD+ + H2O (R05051, EC 1.2.1.88). Catalysed by 1-pyrroline-5-carboxylate dehydrogenase: pruA.
Hydroxypyruvate <=> 2-Hydroxy-3-oxopropanoate (R01394, EC 5.3.1.22). Catalysed by hydroxypyruvate isomerase: H9N25_13575.
Glycine <=> L-2-Amino-3-oxobutanoic acid. Acetyl-CoA + Glycine <=> CoA + L-2-Amino-3-oxobutanoic acid (R00371, EC 2.3.1.29). Catalysed by glycine C-acetyltransferase: H9N25_02325, kbl (H9N25_14845).
Glycine <=> L-Threonine. L-Threonine <=> Glycine + Acetaldehyde (R00751, EC 4.1.2.48). Catalysed by threonine aldolase: H9N25_02550.
L-Aspartate <=> D-Aspartate (R00491, EC 5.1.1.13). Catalysed by aspartate racemase: H9N25_23720.
Pyruvate <=> (S)-Lactate. (S)-Lactate + 2 Ferricytochrome c <=> Pyruvate + 2 Ferrocytochrome c + 2 H+ (R00196, EC 1.1.2.3). Catalysed by L-lactate dehydrogenase (cytochrome): H9N25_08165.
Acetaldehyde <=> Acetate. Acetaldehyde + NAD+ + H2O <=> Acetate + NADH + H+ (R00710, EC 1.2.1.3). Catalysed by aldehyde dehydrogenase (NAD+): H9N25_20360.
Acetaldehyde <=> Acetate. Acetaldehyde + NADP+ + H2O <=> Acetate + NADPH + H+ (R00711, EC 1.2.1.-). Catalysed by aldehyde dehydrogenase: H9N25_14205.
alpha-D-Ribose 1,2-cyclic phosphate 5-phosphate <=> D-Ribose 1,5-bisphosphate. alpha-D-Ribose 1,2-cyclic phosphate 5-phosphate + H2O <=> D-Ribose 1,5-bisphosphate (R10205, EC 3.1.4.55). Catalysed by phosphoribosyl 1,2-cyclic phosphate phosphodiesterase: H9N25_04790.
Acetyl phosphate <=> Acetate. Acetyl phosphate + H2O <=> Acetate + Orthophosphate (R00317, EC 3.6.1.7). Catalysed by acylphosphatase: H9N25_18390.
Pyruvate <=> Acetyl-CoA. Pyruvate + CoA + NAD+ <=> Acetyl-CoA + CO2 + NADH + H+ (R00209, EC 1.2.1.104). Catalysed by pyruvate dehydrogenase E1 component subunit alpha: pdhA (H9N25_18895); pyruvate dehydrogenase E1 component subunit beta: H9N25_18190; dihydrolipoyl dehydrogenase: lpdA; pyruvate dehydrogenase E2 component (dihydrolipoyllysine-residue acetyltransferase): H9N25_18900.
L-Cysteate <=> 3-Sulfopyruvate. L-Cysteate + 2-Oxoglutarate <=> 3-Sulfopyruvate + L-Glutamate (R02433, EC 2.6.1.1). Catalysed by aspartate aminotransferase: H9N25_07390, H9N25_12045.
D-Alanine <=> D-Alanyl-D-alanine. ATP + 2 D-Alanine <=> ADP + Orthophosphate + D-Alanyl-D-alanine (R01150, EC 6.3.2.4). Catalysed by D-alanine-D-alanine ligase: H9N25_07930.
Pyruvate <=> Mercaptopyruvate. Mercaptopyruvate + Thioredoxin <=> Hydrogen sulfide + Pyruvate + Thioredoxin disulfide (R03105, EC 2.8.1.2). Catalysed by thiosulfate/3-mercaptopyruvate sulfurtransferase: H9N25_17750.
Pyruvate <=> Acetate. Pyruvate + Ubiquinone + H2O <=> Acetate + Ubiquinol + CO2 (R03145, EC 1.2.5.1). Catalysed by pyruvate dehydrogenase (quinone): H9N25_03365.
3-Sulfinylpyruvate <=> 3-Sulfino-L-alanine. 3-Sulfino-L-alanine + 2-Oxoglutarate <=> 3-Sulfinylpyruvate + L-Glutamate (R02619, EC 2.6.1.1). Catalysed by aspartate aminotransferase: H9N25_07390, H9N25_12045.
L-Cysteine + [Enzyme]-cysteine <=> [Enzyme]-S-sulfanylcysteine. [Enzyme]-cysteine + L-Cysteine <=> [Enzyme]-S-sulfanylcysteine + L-Alanine (R07460, EC 2.8.1.7). Catalysed by cysteine desulfurase: H9N25_01175, H9N25_11350, H9N25_12680.
Mercaptopyruvate <=> L-Cysteine. L-Cysteine + 2-Oxoglutarate <=> Mercaptopyruvate + Glutamate (R00896, EC 2.6.1.1). Catalysed by aspartate aminotransferase: H9N25_07390, H9N25_12045.
Phosphoenolpyruvate <=> Pyruvate. Nucleoside triphosphate + Pyruvate <=> NDP + Phosphoenolpyruvate (R02320, EC 2.7.1.40). Catalysed by pyruvate kinase: pyk.
Oxaloacetate <=> L-Aspartate. L-Aspartate + H2O + Oxygen <=> Oxaloacetate + Ammonia + Hydrogen peroxide (R00357, EC 1.4.3.16). Catalysed by L-aspartate oxidase: nadB.
Glyoxylate <=> Glycolate. Glycolate + NAD+ <=> Glyoxylate + NADH + H+ (R00717, EC 1.1.1.26). Catalysed by glyoxylate reductase: H9N25_16715.
2-Oxoglutarate <=> Succinyl-CoA. 2-Oxoglutarate + CoA + NAD+ <=> Succinyl-CoA + CO2 + NADH + H+ (R08549, EC 1.2.1.105). Catalysed by 2-oxoglutarate dehydrogenase E1 component: H9N25_16985; dihydrolipoyl dehydrogenase: lpdA; 2-oxoglutarate dehydrogenase E2 component (dihydrolipoamide succinyltransferase): H9N25_09680, odhB.
(S)-3-Hydroxyisobutyrate <=> (S)-Methylmalonate semialdehyde. (S)-3-Hydroxyisobutyrate + NAD+ <=> (S)-Methylmalonate semialdehyde + NADH + H+ (R05066, EC 1.1.1.31). Catalysed by 3-hydroxyisobutyrate dehydrogenase: H9N25_01540.
(S)-Methylmalonate semialdehyde <=> Methylmalonate. (S)-Methylmalonate semialdehyde + NAD+ + H2O <=> Methylmalonate + NADH + H+ (R03869, EC 1.2.1.3). Catalysed by aldehyde dehydrogenase (NAD+): H9N25_20360.
D-Phenylalanine <=> Phenylpyruvate. D-Phenylalanine + H2O + Quinone <=> Phenylpyruvate + Ammonia + Hydroquinone (R01374, EC 1.4.5.1). Catalysed by D-amino-acid dehydrogenase: H9N25_06025.
Phenylpyruvate <=> 2-Hydroxyphenylacetate. Phenylpyruvate + Oxygen <=> 2-Hydroxyphenylacetate + CO2 (R01372, EC 1.13.11.27). Catalysed by 4-hydroxyphenylpyruvate dioxygenase: hppD.
L-Phenylalanine <=> 2-Phenylacetamide. L-Phenylalanine + Oxygen <=> 2-Phenylacetamide + CO2 (R00698, EC 1.11.1.21). Catalysed by catalase-peroxidase: katG (H9N25_01450).
L-Phenylalanine <=> L-Tyrosine. Tetrahydrobiopterin + L-Phenylalanine + Oxygen <=> Dihydrobiopterin + L-Tyrosine + H2O (R01795, EC 1.14.16.1). Catalysed by phenylalanine-4-hydroxylase: H9N25_03420.
Mandelonitrile <=> Prunasin. Prunasin + H2O <=> Mandelonitrile + D-Glucose (R02558, EC 3.2.1.21). Catalysed by beta-glucosidase: H9N25_04110, bglX (H9N25_14900), H9N25_15200; beta-glucosidase: H9N25_15970.
Prunasin <=> Amygdalin. Prunasin + D-Glucose <=> Amygdalin + H2O (R02985, EC 3.2.1.21). Catalysed by beta-glucosidase: H9N25_04110, bglX, H9N25_15200; beta-glucosidase: H9N25_15970.
Isoquercitrin <=> Rutin. Rutin + H2O <=> Isoquercitrin + beta-L-Rhamnose (R13063, EC 3.2.1.40). Catalysed by alpha-L-rhamnosidase: H9N25_02565, H9N25_12285.
Quercetin <=> Isoquercitrin. Isoquercitrin + H2O <=> Quercetin + beta-D-Glucose (R13065, EC 3.2.1.21). Catalysed by beta-glucosidase: H9N25_04110, bglX, H9N25_15200; beta-glucosidase: H9N25_15970.
4-Coumaryl alcohol <=> p-Hydroxyphenyl lignin (R04007, EC 1.11.1.21). Catalysed by catalase-peroxidase: katG.
Coniferyl alcohol <=> Guaiacyl lignin (R02596, EC 1.11.1.21). Catalysed by catalase-peroxidase: katG.
Sinapyl alcohol <=> Syringyl lignin (R03919, EC 1.11.1.21). Catalysed by catalase-peroxidase: katG.
Itaconate <=> Itaconyl-CoA. ATP + Itaconate + CoA <=> ADP + Orthophosphate + Itaconyl-CoA (R02404, EC 6.2.1.5). Catalysed by succinyl-CoA synthetase alpha subunit: sucD; succinyl-CoA synthetase beta subunit: sucC.
D-Ribulose 5-phosphate <=> D-Ribulose. ATP + D-Ribulose <=> ADP + D-Ribulose 5-phosphate (R01526, EC 2.7.1.16). Catalysed by L-ribulokinase: H9N25_08445.
GTP <=> Guanosine 3'-diphosphate 5'-triphosphate. ATP + GTP <=> AMP + Guanosine 3'-diphosphate 5'-triphosphate (R00429, EC 2.7.6.5). Catalysed by GTP diphosphokinase / guanosine-3',5'-bis(diphosphate) 3'-diphosphatase: H9N25_14070.
Guanosine 3'-diphosphate 5'-triphosphate <=> Guanosine 3',5'-bis(diphosphate). Guanosine 3'-diphosphate 5'-triphosphate + H2O <=> Guanosine 3',5'-bis(diphosphate) + Orthophosphate (R03409, EC 3.6.1.11, 3.6.1.40). Catalysed by exopolyphosphatase / guanosine-5'-triphosphate,3'-diphosphate pyrophosphatase: H9N25_03735, H9N25_08980.
Guanosine 3',5'-bis(diphosphate) <=> GDP. Guanosine 3',5'-bis(diphosphate) + H2O <=> GDP + Diphosphate (R00336, EC 3.1.7.2). Catalysed by GTP diphosphokinase / guanosine-3',5'-bis(diphosphate) 3'-diphosphatase: H9N25_14070.
GDP <=> GTP. GTP + Pyruvate <=> GDP + Phosphoenolpyruvate (R00430, EC 2.7.1.40). Catalysed by pyruvate kinase: pyk.
GTP <=> 3',5'-Cyclic GMP. GTP <=> 3',5'-Cyclic GMP + Diphosphate (R00434, EC 4.6.1.1). Catalysed by adenylate cyclase: H9N25_05815.
Guanine <=> GMP. GMP + Diphosphate <=> Guanine + 5-Phospho-alpha-D-ribose 1-diphosphate (R01229, EC 2.4.2.8). Catalysed by hypoxanthine phosphoribosyltransferase: hpt (H9N25_19975).
Xanthine <=> Xanthosine 5'-phosphate. Xanthosine 5'-phosphate + Diphosphate <=> Xanthine + 5-Phospho-alpha-D-ribose 1-diphosphate (R02142, EC 2.4.2.8). Catalysed by hypoxanthine phosphoribosyltransferase: hpt.
Xanthosine 5'-phosphate <=> Xanthosine. Xanthosine 5'-phosphate + H2O <=> Xanthosine + Orthophosphate (R02719, EC 3.1.3.5). Catalysed by 5'-nucleotidase: H9N25_02510; 5'-nucleotidase: H9N25_10100.
Xanthosine <=> Xanthine. Xanthosine + Orthophosphate <=> Xanthine + alpha-D-Ribose 1-phosphate (R02297, EC 2.4.2.1). Catalysed by purine-nucleoside phosphorylase: H9N25_16045; purine/pyrimidine-nucleoside phosphorylase: H9N25_11220.
dGTP <=> dGMP. dGTP + H2O <=> dGMP + Diphosphate (R01855, EC 3.6.1.-). Catalysed by XTP/dITP diphosphohydrolase: H9N25_23800.
dGTP <=> Deoxyguanosine. dGTP + H2O <=> Deoxyguanosine + Triphosphate (R01856, EC 3.1.5.1). Catalysed by dGTPase: dgt (H9N25_16485).
Deoxyguanosine <=> dGMP. dGMP + H2O <=> Deoxyguanosine + Orthophosphate (R01968, EC 3.1.3.5). Catalysed by 5'-nucleotidase: H9N25_02510; 5'-nucleotidase: H9N25_10100.
Deoxyguanosine <=> Guanine. Deoxyguanosine + Orthophosphate <=> Guanine + 2-Deoxy-D-ribose 1-phosphate (R01969, EC 2.4.2.1). Catalysed by purine-nucleoside phosphorylase: H9N25_16045.
Dihydrofolate <=> Folate. Dihydrofolate + NAD+ <=> Folate + NADH + H+ (R02235, EC 1.5.1.3). Catalysed by dihydrofolate reductase: H9N25_12605.
Folate <=> Tetrahydrofolate. Tetrahydrofolate + 2 NAD+ <=> Folate + 2 NADH + 2 H+ (R00937, EC 1.5.1.3). Catalysed by dihydrofolate reductase: H9N25_12605.
Tetrahydrofolate <=> 10-Formyltetrahydrofolate. 10-Formyltetrahydrofolate + H2O <=> Formate + Tetrahydrofolate (R00944, EC 3.5.1.10). Catalysed by formyltetrahydrofolate deformylase: purU (H9N25_20180).
Folinic acid <=> 5,10-Methenyltetrahydrofolate. ATP + Folinic acid + H+ <=> ADP + Orthophosphate + 5,10-Methenyltetrahydrofolate (R02301, EC 6.3.3.2). Catalysed by 5-formyltetrahydrofolate cyclo-ligase: H9N25_20440.
Tetrahydrofolate <=> 10-Formyltetrahydrofolate. L-Methionyl-tRNA + 10-Formyltetrahydrofolate <=> Tetrahydrofolate + N-Formylmethionyl-tRNA (R03940, EC 2.1.2.9). Catalysed by methionyl-tRNA formyltransferase: H9N25_13865.
Tetrahydrofolate <=> 5,10-Methenyltetrahydrofolate. 5'-Phosphoribosylglycinamide + 5,10-Methenyltetrahydrofolate + H2O <=> 5'-Phosphoribosyl-N-formylglycinamide + Tetrahydrofolate (R04326, EC 2.1.2.2). Catalysed by phosphoribosylglycinamide formyltransferase 1: H9N25_02960.
Folate <=> Tetrahydrofolate. Tetrahydrofolate + 2 NADP+ <=> Folate + 2 NADPH + 2 H+ (R00940, EC 1.5.1.3). Catalysed by dihydrofolate reductase: H9N25_12605.
Dihydrofolate <=> Folate. Dihydrofolate + NADP+ <=> Folate + NADPH + H+ (R02236, EC 1.5.1.3). Catalysed by dihydrofolate reductase: H9N25_12605.
L-Methionine <=> Methanethiol. O-Acetyl-L-homoserine + Methanethiol <=> L-Methionine + Acetate (R00651, EC 2.5.1.49). Catalysed by O-acetylhomoserine (thiol)-lyase: H9N25_08010.
Thiosulfate <=> Sulfite. Thiosulfate + Cyanide ion <=> Sulfite + Thiocyanate (R01931, EC 2.8.1.1). Catalysed by thiosulfate/3-mercaptopyruvate sulfurtransferase: H9N25_17750.
AMP <=> Adenine. AMP + H2O <=> Adenine + D-Ribose 5-phosphate (R00182, EC 3.2.2.4). Catalysed by AMP nucleosidase: H9N25_04575.
Adenosine <=> Adenine. Adenosine + Orthophosphate <=> Adenine + alpha-D-Ribose 1-phosphate (R01561, EC 2.4.2.1). Catalysed by purine-nucleoside phosphorylase: H9N25_16045; purine/pyrimidine-nucleoside phosphorylase: H9N25_11220.
ATP <=> 3',5'-Cyclic AMP. ATP <=> 3',5'-Cyclic AMP + Diphosphate (R00089, EC 4.6.1.1). Catalysed by adenylate cyclase: H9N25_05815.
dATP <=> dADP. dATP + Pyruvate <=> dADP + Phosphoenolpyruvate (R01138, EC 2.7.1.40). Catalysed by pyruvate kinase: pyk.
dADP <=> dAMP. ATP + dAMP <=> ADP + dADP (R01547, EC 2.7.4.3). Catalysed by adenylate kinase: H9N25_15295.
dAMP <=> Deoxyadenosine. dAMP + H2O <=> Deoxyadenosine + Orthophosphate (R02088, EC 3.1.3.5). Catalysed by 5'-nucleotidase: H9N25_02510; 5'-nucleotidase: H9N25_10100.
Deoxyadenosine <=> Adenine. Deoxyadenosine + Orthophosphate <=> Adenine + 2-Deoxy-D-ribose 1-phosphate (R02557, EC 2.4.2.1). Catalysed by purine-nucleoside phosphorylase: H9N25_16045.
dAMP <=> Deoxyadenosine. ATP + Deoxyadenosine <=> ADP + dAMP (R02089, EC 2.7.1.76). Catalysed by deoxyadenosine/deoxycytidine kinase: H9N25_07335.
L-Methionine <=> L-Methionine S-oxide. L-Methionine + Thioredoxin disulfide + H2O <=> L-Methionine S-oxide + Thioredoxin (R02025, EC 1.8.4.14). Catalysed by L-methionine (R)-S-oxide reductase: H9N25_09495.
Cob(I)yrinate a,c diamide <=> Adenosyl cobyrinate a,c diamide. Cob(I)yrinate a,c diamide + ATP <=> Adenosyl cobyrinate a,c diamide + Triphosphate (R05220, EC 2.5.1.17). Catalysed by cob(I)alamin adenosyltransferase: H9N25_07360.
Hypoxanthine <=> Deoxyinosine. Deoxyinosine + Orthophosphate <=> Hypoxanthine + 2-Deoxy-D-ribose 1-phosphate (R02748, EC 2.4.2.1). Catalysed by purine-nucleoside phosphorylase: H9N25_16045.
IMP <=> Hypoxanthine. IMP + Diphosphate <=> Hypoxanthine + 5-Phospho-alpha-D-ribose 1-diphosphate (R01132, EC 2.4.2.8). Catalysed by hypoxanthine phosphoribosyltransferase: hpt.
Dimethylallyl diphosphate <=> tRNA containing 6-isopentenyladenosine. Dimethylallyl diphosphate + tRNA adenine <=> Diphosphate + tRNA containing 6-isopentenyladenosine (R01122, EC 2.5.1.75). Catalysed by tRNA dimethylallyltransferase: miaA (H9N25_03195), miaA (H9N25_08840).
